Vculicisfloridensis (maureencarey/paradigm): Inorganic Ion Transport and Metabolism
Organism: an organism or community that the file does not name
7 reactions and 6 genes.
The model file names no subsystems; reactions are grouped by the subsystem or pathway that their identifiers have in BiGG, VMH, KEGG or MetaCyc, so a group may be only a fragment of its pathway.

1. Ferroxidase (FEROc), EC 1.16.3.1
   4 Fe2+ + 4 H+ + O2 → 4 Iron (Fe3+) + 2 H2O  (cytoplasm)
   Genes: VCUG_00631 or VCUG_02013

2. Ferric-dicitrate transport via ABC system (periplasm) (FE3HOXabcppc)
   ATP [cytoplasm] + Fe(III)hydroxamate [extracellular] + H2O [cytoplasm] → ADP [cytoplasm] + Fe(III)hydroxamate [cytoplasm] + H+ [cytoplasm] + Phosphate [cytoplasm]
   Genes: VCUG_01038-t26_1-p1

3. Iron transport from ferric-dicitrate via ABC system (periplasm) (FE3DCITabcppc)
   ATP [cytoplasm] + Fe(III)dicitrate [extracellular] + H2O [cytoplasm] → ADP [cytoplasm] + 2 Citrate [cytoplasm] + Iron (Fe3+) [cytoplasm] + H+ [cytoplasm] + Phosphate [cytoplasm]
   Genes: VCUG_00646-t26_1-p1

4. Tungstate transport via ABC system (periplasm) (TUNGSabcppc), EC 3.6.3.55
   ATP [cytoplasm] + H2O [cytoplasm] + Tungstate [extracellular] → ADP [cytoplasm] + H+ [cytoplasm] + Phosphate [cytoplasm] + Tungstate [cytoplasm]
   Genes: VCUG_01048-t26_1-p1

5. Copper (Cu +1) ABC transporter (periplasm) (CU1abcppc), EC 3.6.3.54
   ATP [cytoplasm] + Cu+ [cytoplasm] + H2O [cytoplasm] → ADP [cytoplasm] + Cu+ [extracellular] + H+ [cytoplasm] + Phosphate [cytoplasm]
   Genes: VCUG_00788-t26_1-p1

6. Ferrichrome transport via ABC system (periplasm) (FECRMabcppc), EC 3.6.3.34
   ATP [cytoplasm] + Ferrichrome [extracellular] + H2O [cytoplasm] → ADP [cytoplasm] + Ferrichrome [cytoplasm] + H+ [cytoplasm] + Phosphate [cytoplasm]
   Genes: VCUG_01038-t26_1-p1

7. Ferroxamine transport via ABC system (periplasm) (FEOXAMabcppc)
   ATP [cytoplasm] + Generic ferrioxamine-Fe-III [extracellular] + H2O [cytoplasm] → ADP [cytoplasm] + Generic ferrioxamine-Fe-III [cytoplasm] + H+ [cytoplasm] + Phosphate [cytoplasm]
   Genes: VCUG_01038-t26_1-p1

Genes: VCUG_00631, VCUG_02013, VCUG_01038-t26_1-p1, VCUG_00646-t26_1-p1, VCUG_01048-t26_1-p1, VCUG_00788-t26_1-p1